Pathway: Biosynthesis of amino acids - Exiguobacterium profundum
KEGG pathway epf01230
Organism: Exiguobacterium profundum (Prokaryotes > Bacteria > Bacilli > Exiguobacterium)
Genes are placed on KEGG's reference pathway by orthology. The organism may not use every step.
Class: Pathway map

Shikimate pathway, phosphoenolpyruvate + erythrose-4P => chorismate (module M00022, complete in this genome):
1. Phosphoenolpyruvate + D-Erythrose 4-phosphate => 2-Dehydro-3-deoxy-D-arabino-heptonate 7-phosphate. Phosphoenolpyruvate + D-Erythrose 4-phosphate + H2O <=> 2-Dehydro-3-deoxy-D-arabino-heptonate 7-phosphate + Orthophosphate (R01826, EC 2.5.1.54). Catalysed by 3-deoxy-7-phosphoheptulonate synthase / chorismate mutase: OE059_05360.
2. 2-Dehydro-3-deoxy-D-arabino-heptonate 7-phosphate => 3-Dehydroquinate. 2-Dehydro-3-deoxy-D-arabino-heptonate 7-phosphate <=> 3-Dehydroquinate + Orthophosphate (R03083, EC 4.2.3.4). Catalysed by 3-dehydroquinate synthase: OE059_08635.
3. 3-Dehydroquinate => 3-Dehydroshikimate. 3-Dehydroquinate <=> 3-Dehydroshikimate + H2O (R03084, EC 4.2.1.10). Catalysed by 3-dehydroquinate dehydratase II: aroQ (OE059_06230).
4. 3-Dehydroshikimate => Shikimate. Shikimate + NADP+ <=> 3-Dehydroshikimate + NADPH + H+ (R02413, EC 1.1.1.25). Catalysed by shikimate dehydrogenase: aroE (OE059_10995).
5. Shikimate => Shikimate 3-phosphate. ATP + Shikimate <=> ADP + Shikimate 3-phosphate (R02412, EC 2.7.1.71). Catalysed by shikimate kinase: OE059_06180.
6. Shikimate 3-phosphate => 5-O-(1-Carboxyvinyl)-3-phosphoshikimate. Phosphoenolpyruvate + Shikimate 3-phosphate <=> Orthophosphate + 5-O-(1-Carboxyvinyl)-3-phosphoshikimate (R03460, EC 2.5.1.19). Catalysed by 3-phosphoshikimate 1-carboxyvinyltransferase: aroA (OE059_08630).
7. 5-O-(1-Carboxyvinyl)-3-phosphoshikimate => Chorismate. 5-O-(1-Carboxyvinyl)-3-phosphoshikimate <=> Chorismate + Orthophosphate (R01714, EC 4.2.3.5). Catalysed by chorismate synthase: aroC (OE059_08640).

Glycolysis, core module involving three-carbon compounds (module M00002, complete in this genome):
1. Glycerone phosphate <=> D-Glyceraldehyde 3-phosphate. D-Glyceraldehyde 3-phosphate <=> Glycerone phosphate (R01015, EC 5.3.1.1). Catalysed by triosephosphate isomerase (TIM): tpiA (OE059_04370).
2. D-Glyceraldehyde 3-phosphate <=> 3-Phospho-D-glyceroyl phosphate. D-Glyceraldehyde 3-phosphate + Orthophosphate + NAD+ <=> 3-Phospho-D-glyceroyl phosphate + NADH + H+ (R01061, EC 1.2.1.12, 1.2.1.59). Catalysed by glyceraldehyde 3-phosphate dehydrogenase (phosphorylating): gap (OE059_04360); glyceraldehyde-3-phosphate dehydrogenase (NAD(P)+) (phosphorylating): OE059_05575. Alternatively: D-Glyceraldehyde 3-phosphate + Orthophosphate + NADP+ <=> 3-Phospho-D-glyceroyl phosphate + NADPH + H+ (R01063, EC 1.2.1.59). Catalysed by glyceraldehyde-3-phosphate dehydrogenase (NAD(P)+) (phosphorylating): OE059_05575.
3. 3-Phospho-D-glyceroyl phosphate <=> 3-Phospho-D-glycerate. ATP + 3-Phospho-D-glycerate <=> ADP + 3-Phospho-D-glyceroyl phosphate (R01512, EC 2.7.2.3). Catalysed by phosphoglycerate kinase: OE059_04365.
4. 3-Phospho-D-glycerate <=> 2-Phospho-D-glycerate. 2-Phospho-D-glycerate <=> 3-Phospho-D-glycerate (R01518, EC 5.4.2.11, 5.4.2.12). Catalysed by 2,3-bisphosphoglycerate-dependent phosphoglycerate mutase: OE059_06760, OE059_14715; 2,3-bisphosphoglycerate-independent phosphoglycerate mutase: gpmI (OE059_04375).
5. 2-Phospho-D-glycerate <=> Phosphoenolpyruvate. 2-Phospho-D-glycerate <=> Phosphoenolpyruvate + H2O (R00658, EC 4.2.1.11). Catalysed by enolase 1/2/3: eno (OE059_04380).
6. Phosphoenolpyruvate => Pyruvate. ATP + Pyruvate <=> ADP + Phosphoenolpyruvate (R00200, EC 2.7.1.40). Catalysed by pyruvate kinase: pyk (OE059_05520).

Tryptophan biosynthesis, chorismate => tryptophan (module M00023, complete in this genome):
1. Chorismate => Anthranilate. Chorismate + Ammonia <=> Anthranilate + Pyruvate + H2O (R00985, EC 4.1.3.27). Catalysed by anthranilate synthase component I: trpE (OE059_03105); anthranilate synthase component II: OE059_03100. Alternatively: Chorismate + L-Glutamine <=> Anthranilate + Pyruvate + L-Glutamate (R00986, EC 4.1.3.27). Catalysed by anthranilate synthase component I: trpE; anthranilate synthase component II: OE059_03100.
2. Anthranilate => N-(5-Phospho-D-ribosyl)anthranilate. N-(5-Phospho-D-ribosyl)anthranilate + Diphosphate <=> Anthranilate + 5-Phospho-alpha-D-ribose 1-diphosphate (R01073, EC 2.4.2.18). Catalysed by anthranilate phosphoribosyltransferase: trpD (OE059_01565).
3. N-(5-Phospho-D-ribosyl)anthranilate <=> 1-(2-Carboxyphenylamino)-1-deoxy-D-ribulose 5-phosphate (R03509, EC 5.3.1.24). Catalysed by phosphoribosylanthranilate isomerase: OE059_01575.
4. 1-(2-Carboxyphenylamino)-1-deoxy-D-ribulose 5-phosphate => Indoleglycerol phosphate. 1-(2-Carboxyphenylamino)-1-deoxy-D-ribulose 5-phosphate <=> Indoleglycerol phosphate + CO2 + H2O (R03508, EC 4.1.1.48). Catalysed by indole-3-glycerol phosphate synthase: trpC (OE059_01570).
5. Indoleglycerol phosphate => L-Tryptophan. L-Serine + Indoleglycerol phosphate <=> L-Tryptophan + D-Glyceraldehyde 3-phosphate + H2O (R02722, EC 4.2.1.20). Catalysed by tryptophan synthase alpha chain: trpA (OE059_01585); tryptophan synthase beta chain: trpB (OE059_01580).

Cysteine biosynthesis, methionine => cysteine (module M00609, complete in this genome):
1. L-Methionine => S-Adenosyl-L-methionine. Orthophosphate + Diphosphate + S-Adenosyl-L-methionine <=> ATP + L-Methionine + H2O (R00177, EC 2.5.1.6). Catalysed by S-adenosylmethionine synthetase: metK (OE059_05160).
2. S-Adenosyl-L-methionine <=> S-Adenosyl-L-homocysteine (R10404, EC 2.1.1.-). Catalysed by putative AdoMet-dependent methyltransferase: OE059_05800.
3. S-Adenosyl-L-homocysteine => S-Ribosyl-L-homocysteine. S-Adenosyl-L-homocysteine + H2O <=> S-Ribosyl-L-homocysteine + Adenine (R00194, EC 3.2.2.9). Catalysed by adenosylhomocysteine nucleosidase: mtnN (OE059_09985), OE059_14760.
4. S-Ribosyl-L-homocysteine => L-Homocysteine. S-Ribosyl-L-homocysteine <=> (S)-4,5-Dihydroxypentane-2,3-dione + L-Homocysteine (R01291, EC 4.4.1.21). Catalysed by S-ribosylhomocysteine lyase: OE059_05805.
5. L-Homocysteine => L-Cystathionine. O-Acetyl-L-serine + L-Homocysteine <=> L-Cystathionine + Acetate (R10305, EC 2.5.1.134). Catalysed by cystathionine beta-synthase (O-acetyl-L-serine): OE059_05810.
6. L-Cystathionine => L-Cysteine. L-Cystathionine + H2O <=> L-Cysteine + Ammonia + 2-Oxobutanoate (R01001, EC 4.4.1.1). Catalysed by cystathionine gamma-lyase / homocysteine desulfhydrase: OE059_05815.

Pentose phosphate pathway, non-oxidative phase, fructose-6P => ribose-5P (module M00007, complete in this genome):
1. D-Fructose 6-phosphate + D-Glyceraldehyde 3-phosphate <=> D-Erythrose 4-phosphate + D-Xylulose 5-phosphate (R01067, EC 2.2.1.1). Catalysed by transketolase: tkt (OE059_06820).
2. D-Erythrose 4-phosphate + D-Fructose 6-phosphate <=> Sedoheptulose 7-phosphate + D-Glyceraldehyde 3-phosphate. Sedoheptulose 7-phosphate + D-Glyceraldehyde 3-phosphate <=> D-Erythrose 4-phosphate + D-Fructose 6-phosphate (R08575, EC 2.2.1.2). Catalysed by transaldolase: fsa (OE059_02110).
3. Sedoheptulose 7-phosphate + D-Glyceraldehyde 3-phosphate <=> D-Ribose 5-phosphate + D-Xylulose 5-phosphate (R01641, EC 2.2.1.1). Catalysed by transketolase: tkt.
4. D-Xylulose 5-phosphate <=> D-Ribulose 5-phosphate. D-Ribulose 5-phosphate <=> D-Xylulose 5-phosphate (R01529, EC 5.1.3.1). Catalysed by ribulose-phosphate 3-epimerase: rpe (OE059_09265).
5. D-Ribulose 5-phosphate <=> D-Ribose 5-phosphate. D-Ribose 5-phosphate <=> D-Ribulose 5-phosphate (R01056, EC 5.3.1.6). Catalysed by ribose 5-phosphate isomerase B: rpiB (OE059_02180).

Citrate cycle, first carbon oxidation, oxaloacetate => 2-oxoglutarate (module M00010, complete in this genome):
1. Oxaloacetate + Acetyl-CoA => Citrate. Citrate + CoA <=> Acetyl-CoA + H2O + Oxaloacetate (R00351, EC 2.3.3.5). Catalysed by 2-methylcitrate synthase: citZ (OE059_05530).
2. Citrate => Isocitrate. Citrate <=> cis-Aconitate + H2O (R01325, EC 4.2.1.3). Catalysed by aconitate hydratase A / 2-methylisocitrate dehydratase: acnA (OE059_06875). Then: Isocitrate <=> cis-Aconitate + H2O (R01900, EC 4.2.1.3). Catalysed by aconitate hydratase A / 2-methylisocitrate dehydratase: acnA. Alternatively: Citrate <=> Isocitrate (R01324, EC 4.2.1.3). Catalysed by aconitate hydratase A / 2-methylisocitrate dehydratase: acnA.
3. Isocitrate => 2-Oxoglutarate. Isocitrate + NADP+ <=> Oxalosuccinate + NADPH + H+ (R01899, EC 1.1.1.42). Catalysed by isocitrate dehydrogenase: icd (OE059_05535). Then: Oxalosuccinate <=> 2-Oxoglutarate + CO2 (R00268, EC 1.1.1.42). Catalysed by isocitrate dehydrogenase: icd. Alternatively: Isocitrate + NADP+ <=> 2-Oxoglutarate + CO2 + NADPH + H+ (R00267, EC 1.1.1.42). Catalysed by isocitrate dehydrogenase: icd.

Arginine biosynthesis, ornithine => arginine (module M00844, complete in this genome):
1. Carbamoyl phosphate + L-Ornithine => L-Citrulline. Carbamoyl phosphate + L-Ornithine <=> Orthophosphate + L-Citrulline (R01398, EC 2.1.3.3). Catalysed by ornithine carbamoyltransferase: argF (OE059_01450).
2. L-Citrulline + L-Aspartate => N-(L-Arginino)succinate. ATP + L-Citrulline + L-Aspartate <=> AMP + Diphosphate + N-(L-Arginino)succinate (R01954, EC 6.3.4.5). Catalysed by argininosuccinate synthase: OE059_06990.
3. N-(L-Arginino)succinate => L-Arginine + Fumarate. N-(L-Arginino)succinate <=> Fumarate + L-Arginine (R01086, EC 4.3.2.1). Catalysed by argininosuccinate lyase: argH (OE059_06985).

Cysteine biosynthesis, serine => cysteine (module M00021, complete in this genome):
1. L-Serine => O-Acetyl-L-serine. L-Serine + Acetyl-CoA <=> O-Acetyl-L-serine + CoA (R00586, EC 2.3.1.30). Catalysed by serine O-acetyltransferase: cysE (OE059_00525).
2. O-Acetyl-L-serine + Hydrogen sulfide => L-Cysteine. O-Acetyl-L-serine + Hydrogen sulfide <=> L-Cysteine + Acetate (R00897, EC 2.5.1.47). Catalysed by cysteine synthase: cysK (OE059_00420).

Lysine biosynthesis, succinyl-DAP pathway, aspartate => lysine (module M00016, partly present):
1. L-Aspartate => 4-Phospho-L-aspartate. ATP + L-Aspartate <=> ADP + 4-Phospho-L-aspartate (R00480, EC 2.7.2.4). Catalysed by aspartate kinase: OE059_12460.
2. 4-Phospho-L-aspartate => L-Aspartate 4-semialdehyde. L-Aspartate 4-semialdehyde + Orthophosphate + NADP+ <=> 4-Phospho-L-aspartate + NADPH + H+ (R02291, EC 1.2.1.11). Catalysed by aspartate-semialdehyde dehydrogenase: OE059_12455.
3. L-Aspartate 4-semialdehyde => (2S,4S)-4-Hydroxy-2,3,4,5-tetrahydrodipicolinate. L-Aspartate 4-semialdehyde + Pyruvate <=> (2S,4S)-4-Hydroxy-2,3,4,5-tetrahydrodipicolinate + H2O (R10147, EC 4.3.3.7). Catalysed by 4-hydroxy-tetrahydrodipicolinate synthase: dapA (OE059_12450).
4. (2S,4S)-4-Hydroxy-2,3,4,5-tetrahydrodipicolinate => 2,3,4,5-Tetrahydrodipicolinate. 2,3,4,5-Tetrahydrodipicolinate + NAD+ + H2O <=> (2S,4S)-4-Hydroxy-2,3,4,5-tetrahydrodipicolinate + NADH + H+ (R04198, EC 1.17.1.8). Catalysed by 4-hydroxy-tetrahydrodipicolinate reductase: dapB (OE059_12445). Alternatively: 2,3,4,5-Tetrahydrodipicolinate + NADP+ + H2O <=> (2S,4S)-4-Hydroxy-2,3,4,5-tetrahydrodipicolinate + NADPH + H+ (R04199, EC 1.17.1.8). Catalysed by 4-hydroxy-tetrahydrodipicolinate reductase: dapB.
5. 2,3,4,5-Tetrahydrodipicolinate => N-Succinyl-2-L-amino-6-oxoheptanedioate. Succinyl-CoA + 2,3,4,5-Tetrahydrodipicolinate + H2O <=> CoA + N-Succinyl-2-L-amino-6-oxoheptanedioate (R04365, EC 2.3.1.117). Catalysed by 2,3,4,5-tetrahydropyridine-2,6-dicarboxylate N-succinyltransferase: dapD (OE059_12440).
6. N-Succinyl-2-L-amino-6-oxoheptanedioate => N-Succinyl-LL-2,6-diaminoheptanedioate. Reaction R04475. No gene is listed for this step.
7. N-Succinyl-LL-2,6-diaminoheptanedioate => LL-2,6-Diaminoheptanedioate. N-Succinyl-LL-2,6-diaminoheptanedioate + H2O <=> Succinate + LL-2,6-Diaminoheptanedioate (R02734, EC 3.5.1.18). Catalysed by succinyl-diaminopimelate desuccinylase: pepV (OE059_05240).
8. LL-2,6-Diaminoheptanedioate => meso-2,6-Diaminoheptanedioate. Reaction R02735. No gene is listed for this step.
9. meso-2,6-Diaminoheptanedioate => L-Lysine. meso-2,6-Diaminoheptanedioate <=> L-Lysine + CO2 (R00451, EC 4.1.1.20). Catalysed by diaminopimelate decarboxylase: lysA (OE059_12425).

Histidine biosynthesis, PRPP => histidine (module M00026, partly present):
1. 5-Phospho-alpha-D-ribose 1-diphosphate => 1-(5-Phospho-D-ribosyl)-ATP. 1-(5-Phospho-D-ribosyl)-ATP + Diphosphate <=> ATP + 5-Phospho-alpha-D-ribose 1-diphosphate (R01071, EC 2.4.2.17). Catalysed by ATP phosphoribosyltransferase: hisG (OE059_08370); ATP phosphoribosyltransferase regulatory subunit: OE059_08375.
2. 1-(5-Phospho-D-ribosyl)-ATP => Phosphoribosyl-AMP. Reaction R04035. No gene is listed for this step.
3. Phosphoribosyl-AMP => 5-(5-Phospho-D-ribosylaminoformimino)-1-(5-phosphoribosyl)-imidazole-4-carboxamide. Reaction R04037. No gene is listed for this step.
4. 5-(5-Phospho-D-ribosylaminoformimino)-1-(5-phosphoribosyl)-imidazole-4-carboxamide <=> N-(5'-Phospho-D-1'-ribulosylformimino)-5-amino-1-(5''-phospho-D-ribosyl)-4-imidazolecarboxamide (R04640, EC 5.3.1.16). Catalysed by phosphoribosylformimino-5-aminoimidazole carboxamide ribotide isomerase: hisA (OE059_08345).
5. N-(5'-Phospho-D-1'-ribulosylformimino)-5-amino-1-(5''-phospho-D-ribosyl)-4-imidazolecarboxamide => D-erythro-1-(Imidazol-4-yl)glycerol 3-phosphate. N-(5'-Phospho-D-1'-ribulosylformimino)-5-amino-1-(5''-phospho-D-ribosyl)-4-imidazolecarboxamide + L-Glutamine <=> D-erythro-1-(Imidazol-4-yl)glycerol 3-phosphate + 1-(5'-Phosphoribosyl)-5-amino-4-imidazolecarboxamide + L-Glutamate (R04558, EC 4.3.2.10). Catalysed by imidazole glycerol-phosphate synthase subunit HisF: hisF (OE059_08340); imidazole glycerol-phosphate synthase subunit HisH: hisH (OE059_08350).
6. D-erythro-1-(Imidazol-4-yl)glycerol 3-phosphate => 3-(Imidazol-4-yl)-2-oxopropyl phosphate. D-erythro-1-(Imidazol-4-yl)glycerol 3-phosphate <=> 3-(Imidazol-4-yl)-2-oxopropyl phosphate + H2O (R03457, EC 4.2.1.19). Catalysed by imidazoleglycerol-phosphate dehydratase: hisB (OE059_08355).
7. 3-(Imidazol-4-yl)-2-oxopropyl phosphate => L-Histidinol phosphate. L-Histidinol phosphate + 2-Oxoglutarate <=> 3-(Imidazol-4-yl)-2-oxopropyl phosphate + L-Glutamate (R03243, EC 2.6.1.9). Catalysed by histidinol-phosphate aminotransferase: OE059_08320, OE059_08360.
8. L-Histidinol phosphate => L-Histidinol. L-Histidinol phosphate + H2O <=> L-Histidinol + Orthophosphate (R03013, EC 3.1.3.15). Catalysed by histidinol-phosphatase (PHP family): hisJ (OE059_08380).
9. L-Histidinol => L-Histidinal. L-Histidinol + NAD+ <=> L-Histidinal + NADH + H+ (R03012, EC 1.1.1.23). Catalysed by histidinol dehydrogenase: hisD (OE059_08365).
10. L-Histidinal => L-Histidine. L-Histidinal + H2O + NAD+ <=> L-Histidine + NADH + H+ (R01163, EC 1.1.1.23). Catalysed by histidinol dehydrogenase: hisD.

Serine biosynthesis, glycerate-3P => serine (module M00020, partly present):
1. 3-Phospho-D-glycerate <=> 3-Phosphonooxypyruvate. 3-Phospho-D-glycerate + NAD+ <=> 3-Phosphonooxypyruvate + NADH + H+ (R01513, EC 1.1.1.95). Catalysed by D-3-phosphoglycerate dehydrogenase / 2-oxoglutarate reductase: OE059_05745.
2. 3-Phosphonooxypyruvate <=> O-Phospho-L-serine. O-Phospho-L-serine + 2-Oxoglutarate <=> 3-Phosphonooxypyruvate + L-Glutamate (R04173, EC 2.6.1.52). Catalysed by phosphoserine aminotransferase: serC (OE059_05740).
3. O-Phospho-L-serine => L-Serine. Reaction R00582. No gene is listed for this step.

Further reactions:
* 3-Methyl-2-oxobutanoic acid <=> L-Valine. L-Valine + 2-Oxoglutarate <=> 3-Methyl-2-oxobutanoic acid + L-Glutamate (R01214, EC 2.6.1.42). Catalysed by branched-chain amino acid aminotransferase: OE059_12435.
* (S)-3-Methyl-2-oxopentanoic acid <=> L-Isoleucine. L-Isoleucine + 2-Oxoglutarate <=> (S)-3-Methyl-2-oxopentanoic acid + L-Glutamate (R02199, EC 2.6.1.42). Catalysed by branched-chain amino acid aminotransferase: OE059_12435.
* N6-Acetyl-LL-2,6-diaminoheptanedioate => LL-2,6-Diaminoheptanedioate. N6-Acetyl-LL-2,6-diaminoheptanedioate + H2O <=> Acetate + LL-2,6-Diaminoheptanedioate (R02733, EC 3.5.1.47). Catalysed by N-acetyldiaminopimelate deacetylase: OE059_09755.
* L-Cystathionine => L-Homocysteine. L-Cystathionine + H2O <=> L-Homocysteine + Ammonia + Pyruvate (R01286, EC 4.4.1.13). Catalysed by cysteine-S-conjugate beta-lyase: OE059_07465.
* L-Arginine => L-Ornithine + Urea. L-Arginine + H2O <=> L-Ornithine + Urea (R00551, EC 3.5.3.1). Catalysed by arginase: rocF (OE059_00885).
* D-Fructose 6-phosphate <=> D-Fructose 1,6-bisphosphate. ATP + D-Fructose 6-phosphate <=> ADP + D-Fructose 1,6-bisphosphate (R00756, EC 2.7.1.11). Catalysed by 6-phosphofructokinase 1: pfkA (OE059_05515).
* (S)-1-Pyrroline-5-carboxylate => L-Proline. L-Proline + NADP+ <=> (S)-1-Pyrroline-5-carboxylate + NADPH + H+ (R01251, EC 1.5.1.2). Catalysed by pyrroline-5-carboxylate reductase: OE059_12280.
* Chorismate <=> Prephenate (R01715, EC 5.4.99.5). Catalysed by 3-deoxy-7-phosphoheptulonate synthase / chorismate mutase: OE059_05360.
* Phenylpyruvate => L-Phenylalanine. L-Phenylalanine + 2-Oxoglutarate <=> Phenylpyruvate + L-Glutamate (R00694, EC 2.6.1.1, 2.6.1.9). Catalysed by aspartate aminotransferase: OE059_08525; histidinol-phosphate aminotransferase: OE059_08320, OE059_08360.
* 3-(4-Hydroxyphenyl)pyruvate => L-Tyrosine. L-Tyrosine + 2-Oxoglutarate <=> 3-(4-Hydroxyphenyl)pyruvate + L-Glutamate (R00734, EC 2.6.1.1, 2.6.1.9). Catalysed by aspartate aminotransferase: OE059_08525; histidinol-phosphate aminotransferase: OE059_08320, OE059_08360.
* D-Ribose 5-phosphate => 5-Phospho-alpha-D-ribose 1-diphosphate. ATP + D-Ribose 5-phosphate <=> AMP + 5-Phospho-alpha-D-ribose 1-diphosphate (R01049, EC 2.7.6.1). Catalysed by ribose-phosphate pyrophosphokinase: OE059_00340.
* Pyruvate => Oxaloacetate. ATP + Pyruvate + HCO3- <=> ADP + Orthophosphate + Oxaloacetate (R00344, EC 6.4.1.1). Catalysed by pyruvate carboxylase: OE059_09610.
* L-Aspartate <=> Oxaloacetate. L-Aspartate + 2-Oxoglutarate <=> Oxaloacetate + L-Glutamate (R00355, EC 2.6.1.1). Catalysed by aspartate aminotransferase: OE059_08525.
* L-Aspartate => L-Asparagine. ATP + L-Aspartate + Ammonia <=> AMP + Diphosphate + L-Asparagine (R00483, EC 6.3.1.1). Catalysed by aspartate--ammonia ligase: asnA (OE059_12065).
* L-Glutamate => L-Glutamine. ATP + L-Glutamate + Ammonia <=> ADP + Orthophosphate + L-Glutamine (R00253, EC 6.3.1.2). Catalysed by glutamine synthetase: glnA (OE059_06785), OE059_07385.
* L-Glutamine => L-Glutamate. 2 L-Glutamate + NADP+ <=> L-Glutamine + 2-Oxoglutarate + NADPH + H+ (R00114, EC 1.4.1.13). Catalysed by glutamate synthase (NADPH) large chain: gltB (OE059_08045); glutamate synthase (NADPH) small chain: OE059_08040.
* Glycine <=> L-Serine. 5,10-Methylenetetrahydrofolate + Glycine + H2O <=> Tetrahydrofolate + L-Serine (R00945, EC 2.1.2.1). Catalysed by glycine hydroxymethyltransferase: OE059_02195.
* L-Serine => Pyruvate. L-Serine <=> Pyruvate + Ammonia (R00220, EC 4.3.1.17). Catalysed by L-serine dehydratase: sdaAA (OE059_09230), sdaAB (OE059_09235).
* (S)-1-Pyrroline-5-carboxylate => L-Proline. L-Proline + NAD+ <=> (S)-1-Pyrroline-5-carboxylate + NADH + H+ (R01248, EC 1.5.1.2). Catalysed by pyrroline-5-carboxylate reductase: OE059_12280.
* O-Phospho-L-serine => L-Cysteine. O-Phospho-L-serine + Hydrogen sulfide <=> L-Cysteine + Orthophosphate (R07274, EC 2.5.1.47). Catalysed by cysteine synthase: cysK.
* L-Phenylalanine => L-Tyrosine. Tetrahydrobiopterin + L-Phenylalanine + Oxygen <=> Dihydrobiopterin + L-Tyrosine + H2O (R01795, EC 1.14.16.1). Catalysed by phenylalanine-4-hydroxylase: OE059_13785.
* L-Histidinol => L-Histidine. L-Histidinol + 2 NAD+ + H2O <=> L-Histidine + 2 NADH + 2 H+ (R01158, EC 1.1.1.23). Catalysed by histidinol dehydrogenase: hisD.
* L-Leucine <=> 4-Methyl-2-oxopentanoate. L-Leucine + 2-Oxoglutarate <=> 4-Methyl-2-oxopentanoate + L-Glutamate (R01090, EC 2.6.1.42). Catalysed by branched-chain amino acid aminotransferase: OE059_12435.

Modules complete in this genome:
* Cysteine biosynthesis, serine => cysteine (M00021)
* Shikimate pathway, phosphoenolpyruvate + erythrose-4P => chorismate (M00022)
* Tryptophan biosynthesis, chorismate => tryptophan (M00023)
* Citrate cycle, first carbon oxidation, oxaloacetate => 2-oxoglutarate (M00010)
* Glycolysis, core module involving three-carbon compounds (M00002)
* PRPP biosynthesis, ribose-5P => PRPP (M00005)
* Pentose phosphate pathway, non-oxidative phase, fructose-6P => ribose-5P (M00007)
* Cysteine biosynthesis, methionine => cysteine (M00609)
* Arginine biosynthesis, ornithine => arginine (M00844)
